Pathway: Other glycan degradation - Klebsiella pneumoniae subsp. pneumoniae KPNIH32
KEGG pathway kpg00511
Organism: Klebsiella pneumoniae subsp. pneumoniae KPNIH32 (Prokaryotes > Bacteria > Enterobacteria > Klebsiella)
Derived from the reference map by orthology, which does not show that the pathway is active here.
Class: Metabolism > Glycan biosynthesis and metabolism

Genes
  lacZ (KPNIH32_12940): beta-D-galactosidase [K01190; EC 3.2.1.23]
  lacZ (KPNIH32_29275): beta-D-galactosidase [K01190; EC 3.2.1.23]
